Histidine metabolism in Fusobacterium necrophorum subsp. funduliforme
Subsystem of 143387.63 (emmamglass/PATHGENN), a genome-scale metabolic model of Fusobacterium necrophorum subsp. funduliforme. It holds 8 reactions and 10 genes.
The model file names no subsystems; reactions are grouped by the subsystem or pathway that their identifiers have in BiGG, VMH, KEGG or MetaCyc, so a group may be only a fragment of its pathway.
Identifiers like vff:VITFI_CDS0187 are KEGG genes, often of other species, which seem to stand in for this genome's matching genes.

1. Phosphoribosyl-Atp Pyrophosphatase (rxn19898_c), EC 3.6.1.31
   Phosphoribosyl-ATP + H2O => Phosphoribosyl-AMP + PPi + 2 H+  (cytosol)
   Genes: vff:VITFI_CDS0187

2. 1-(5-phospho-D-ribosyl)-AMP 1,6-hydrolase (rxn30697_c), EC 3.5.4.19
   H2O + Phosphoribosyl-AMP <=> phosphoribosylformiminoaicar-phosphate  (cytosol)
   Genes: vff:VITFI_CDS0187

3. L-Histidine Ammonia-Lyase (Urocanate-Forming) (rxn00867_c), EC 4.3.1.3
   L-Histidine => Urocanate + NH3  (cytosol)
   Genes: fnf:BSQ88_00100

4. 4,5-Dihydro-4-oxo-5-imidazolepropanoate hydro-lyase (rxn02085_c), EC 4.2.1.49
   4-Imidazolone-5-propanoate <=> H2O + Urocanate  (cytosol)
   Genes: fnf:BSQ88_00105

5. 5-Formiminotetrahydrofolate:L-glutamate N-formiminotransferase (rxn01641_c), EC 2.1.2.5
   5-Formiminotetrahydrofolate + L-Glutamate <=> N-Formimino-L-glutamate + Tetrahydrofolate  (cytosol)
   Genes: fnf:BSQ88_01990 or caby:Cabys_2265

6. 4-imidazolone-5-propanoate amidohydrolase (rxn01642_c), EC 3.5.2.7
   4-Imidazolone-5-propanoate + H2O => N-Formimino-L-glutamate  (cytosol)
   Genes: csq:CSCA_3652 or bal:BACI_c35990 or fnf:BSQ88_01995

7. HISTIDPHOS-RXN (rxn30698_c), EC 3.1.3.15
   L-histidinol-phosphate + H2O => L-Histidinol + Phosphate  (cytosol)
   Genes: fnf:BSQ88_03695

8. N-Formimino-L-glutamate formiminohydrolase (rxn01639_c), EC 3.5.3.8
   Formamide + L-Glutamate => N-Formimino-L-glutamate + H2O  (cytosol)
   Genes: fnf:BSQ88_06855